One subsystem of MGYG000309618.gff (ParkinsonLab/ChickenGIT_modeling), a genome-scale metabolic model of an organism or community that the file does not name: 3 reactions and 1 gene.

1. UDPglucose 4-epimerase, EC 5.1.3.2
   UDP-glucose <=> UDP-galactose  (cytosol)
   Genes: MGYG000309618_27_562_1548

2. UDP-N-acetyl-D-glucosamine 4-epimerase, EC 5.1.3.7
   UDP-N-acetylglucosamine <=> UDP-N-acetyl-D-galactosamine  (cytosol)
   Genes: MGYG000309618_27_562_1548

3. dTDPglucose 4-epimerase, EC 5.1.3.2
   dTDPglucose <=> dTDP-galactose  (cytosol)
   Genes: MGYG000309618_27_562_1548

Subsystem: UDP-alpha-D-galactose biosynthesis